TBE6-bin-10 (celawson87/reverseEcology): Glyoxylate and dicarboxylate metabolism
Organism: an organism or community that the file does not name
16 reactions and 26 genes.
The model file names no subsystems; reactions are grouped by the subsystem or pathway that their identifiers have in BiGG, VMH, KEGG or MetaCyc, so a group may be only a fragment of its pathway.

1. Glycerate NAD oxidoreductase, EC 1.1.1.60
   NAD + Glycerate <-> NADH + H+ + Tartronate semialdehyde  (cytosol)
   Genes: (TBE6-bin-10_CDS_5311 or TBE6-bin-10_CDS_3929 or TBE6-bin-10_CDS_5540 or TBE6-bin-10_CDS_4693 or TBE6-bin-10_CDS_3017 or TBE6-bin-10_CDS_5008 or TBE6-bin-10_CDS_3564) or (TBE6-bin-10_CDS_5540 or TBE6-bin-10_CDS_3929 or TBE6-bin-10_CDS_5311 or TBE6-bin-10_CDS_3564 or TBE6-bin-10_CDS_4693 or TBE6-bin-10_CDS_5008 or TBE6-bin-10_CDS_3017)

2. hydroxypyruvate aldose ketose isomerase, EC 5.3.1.22
   Hydroxypyruvate <-> Tartronate semialdehyde  (cytosol)
   Genes: TBE6-bin-10_CDS_3274 or TBE6-bin-10_CDS_4243 or TBE6-bin-10_CDS_4349 or TBE6-bin-10_CDS_5313

3. Glycerate NADP oxidoreductase, EC 1.1.1.60
   NADP + Glycerate <-> NADPH + H+ + Tartronate semialdehyde  (cytosol)
   Genes: (TBE6-bin-10_CDS_3017 or TBE6-bin-10_CDS_4693 or TBE6-bin-10_CDS_5008 or TBE6-bin-10_CDS_3564 or TBE6-bin-10_CDS_5311 or TBE6-bin-10_CDS_3929 or TBE6-bin-10_CDS_5540) or (TBE6-bin-10_CDS_5008 or TBE6-bin-10_CDS_4693 or TBE6-bin-10_CDS_3017 or TBE6-bin-10_CDS_3564 or TBE6-bin-10_CDS_5311 or TBE6-bin-10_CDS_3929 or TBE6-bin-10_CDS_5540)

4. isocitrate glyoxylate lyase succinate forming, EC 4.1.3.1
   Isocitrate <-> Succinate + Glyoxalate  (cytosol)
   Genes: TBE6-bin-10_CDS_4321

5. Glycolate:NADP+ oxidoreductase, EC 1.1.1.26, 1.1.1.79
   NADP + Glycolate <-> NADPH + Glyoxalate + H+  (cytosol)
   Genes: (TBE6-bin-10_CDS_3931 or TBE6-bin-10_CDS_5806) and (TBE6-bin-10_CDS_5806 or TBE6-bin-10_CDS_3931)

6. Glycolate:NAD+ oxidoreductase, EC 1.1.1.26, 1.1.1.29, 1.1.99.14
   NAD + Glycolate <-> NADH + Glyoxalate + H+  (cytosol)
   Genes: ((TBE6-bin-10_CDS_3931 or TBE6-bin-10_CDS_5806) and (TBE6-bin-10_CDS_5806 or TBE6-bin-10_CDS_3931)) or (TBE6-bin-10_CDS_5806 or TBE6-bin-10_CDS_3931)

7. rxn03440, EC 4.2.1.148
   L-erythro-3-Methylmalyl-CoA <-> H2O + Mesaconyl-CoA  (cytosol)
   Genes: TBE6-bin-10_CDS_5168 or TBE6-bin-10_CDS_4613 or TBE6-bin-10_CDS_4121

8. 3 Hydroxybutanoyl CoA NADP oxidoreductase, EC 1.1.1.36
   NADP + (R)-3-Hydroxybutanoyl-CoA <-> NADPH + H+ + Acetoacetyl-CoA  (cytosol)
   Genes: TBE6-bin-10_CDS_5572 or TBE6-bin-10_CDS_5572

9. hydrogen-peroxide:hydrogen-peroxide oxidoreductase, EC 1.11.1.21, 1.11.1.6
   2 H2O2 -> 2 H2O + O2  (cytosol)
   Genes: TBE6-bin-10_CDS_4106 or TBE6-bin-10_CDS_4106

10. tartrate dehydrogenase, EC 1.1.1.93
   NAD + Tartrate <-> NADH + H+ + Oxaloglycolate  (cytosol)
   Genes: ((TBE6-bin-10_CDS_5477 or TBE6-bin-10_CDS_3898) and (TBE6-bin-10_CDS_5477 or TBE6-bin-10_CDS_3898)) or (TBE6-bin-10_CDS_5477 or TBE6-bin-10_CDS_3898)

11. meso-Tartaric acid:NAD+ oxidoreductase, EC 1.1.1.93
   NAD + meso-Tartrate <-> NADH + H+ + Oxaloglycolate  (cytosol)
   Genes: ((TBE6-bin-10_CDS_5477 or TBE6-bin-10_CDS_3898) and (TBE6-bin-10_CDS_3898 or TBE6-bin-10_CDS_5477)) or (TBE6-bin-10_CDS_5477 or TBE6-bin-10_CDS_3898)

12. Glycolate oxygen 2 oxidoreductase, EC 1.1.3.15
   O2 + Glycolate -> H2O2 + Glyoxalate  (cytosol)
   Genes: TBE6-bin-10_CDS_5045

13. 10-Formyltetrahydrofolate amidohydrolase, EC 3.5.1.10
   H2O + 10-Formyltetrahydrofolate -> Formate + H+ + Tetrahydrofolate  (cytosol)
   Genes: TBE6-bin-10_CDS_5145

14. Formate:NAD+ oxidoreductase, EC 1.17.1.9, 1.2.1.2
   NAD + Formate -> NADH + CO2  (cytosol)
   Genes: TBE6-bin-10_CDS_4247

15. L-Glutamate:ferredoxin oxidoreductase (transaminating), EC 1.4.7.1
   2 L-Glutamate + Oxidizedferredoxin <-> 2-Oxoglutarate + L-Glutamine + 2 H+ + Reducedferredoxin  (cytosol)
   Genes: TBE6-bin-10_CDS_5416

16. hydroxypyruvate carboxy lyase glycolaldehyde forming, EC 4.1.1.40
   H+ + Hydroxypyruvate <-> CO2 + Glycolaldehyde  (cytosol)
   Genes: TBE6-bin-10_CDS_4585

Genes: TBE6-bin-10_CDS_5311, TBE6-bin-10_CDS_3929, TBE6-bin-10_CDS_5540, TBE6-bin-10_CDS_4693, TBE6-bin-10_CDS_3017, TBE6-bin-10_CDS_5008, TBE6-bin-10_CDS_3564, TBE6-bin-10_CDS_4321, TBE6-bin-10_CDS_5168, TBE6-bin-10_CDS_4613, TBE6-bin-10_CDS_4121, TBE6-bin-10_CDS_3931, TBE6-bin-10_CDS_5806, TBE6-bin-10_CDS_3274, TBE6-bin-10_CDS_4243, TBE6-bin-10_CDS_4349, TBE6-bin-10_CDS_5313, TBE6-bin-10_CDS_5572, TBE6-bin-10_CDS_4106, TBE6-bin-10_CDS_5477, TBE6-bin-10_CDS_3898, TBE6-bin-10_CDS_5045, TBE6-bin-10_CDS_5145, TBE6-bin-10_CDS_5416, TBE6-bin-10_CDS_4247, TBE6-bin-10_CDS_4585